Prevotella buccalis UMB0536 16933 8 22 1 (ModelSEED/AGORA2_models): Pentose phosphate pathway
Organism: Hoylesella buccalis
9 reactions and 7 genes.
The model file names no subsystems; reactions are grouped by the subsystem or pathway that their identifiers have in BiGG, VMH, KEGG or MetaCyc, so a group may be only a fragment of its pathway.

reaction | equation | compartment | EC | gene rule | PMID
DRPAr: 2-Deoxy-D-ribose-5-phosphate acetaldehyde-lyase | 2-deoxy-D-ribose 5-phosphate(2-) ⇌ Acetaldehyde + Glyceraldehyde 3-phosphate | cytoplasm | 4.1.2.4 | CJ231_RS00920 | -
TALA: Transaldolase | Glyceraldehyde 3-phosphate + Sedoheptulose 7-phosphate ⇌ D-Erythrose 4-phosphate + D-Fructose 6-phosphate | cytoplasm | 2.2.1.2 | - | -
FBA3: Sedoheptulose 1,7-bisphosphate D-glyceraldehyde-3-phosphate-lyase | Sedoheptulose 1,7-bisphosphate ⇌ Dihydroxyacetone phosphate + D-Erythrose 4-phosphate | cytoplasm | 4.1.2.13 | CJ231_RS02125 | -
TKT2: Transketolase | D-Erythrose 4-phosphate + D-xylulose 5-phosphate(2-) ⇌ D-Fructose 6-phosphate + Glyceraldehyde 3-phosphate | cytoplasm | 2.2.1.1 | CJ231_RS05335 | -
TKT1: Transketolase | alpha-D-Ribose 5-phosphate + D-xylulose 5-phosphate(2-) ⇌ Glyceraldehyde 3-phosphate + Sedoheptulose 7-phosphate | cytoplasm | 2.2.1.1 | CJ231_RS05335 | -
PFK_3: ATPSedoheptulose 7-phosphate 1-phosphotransferase | ATP + Sedoheptulose 7-phosphate → ADP + H+ + Sedoheptulose 1,7-bisphosphate | cytoplasm | 2.7.1.11 | CJ231_RS09340 | -
G6PI: alpha-D-Glucose 6-phosphate ketol-isomerase | D-Glucose 6-phosphate ⇌ beta-D-glucose 6-phosphate | cytoplasm | 5.3.1.9 | CJ231_RS06980 | -
RPI: Ribose-5-Phosphate Isomerase | alpha-D-Ribose 5-phosphate ⇌ D-ribulose 5-phosphate(2-) | cytoplasm | 5.3.1.6 | CJ231_RS05340 | -
RPE: Ribulose 5-Phosphate 3-Epimerase | D-ribulose 5-phosphate(2-) ⇌ D-xylulose 5-phosphate(2-) | cytoplasm | 5.1.3.1 | CJ231_RS08875 | -

Genes: CJ231_RS00920, CJ231_RS02125, CJ231_RS06980, CJ231_RS09340, CJ231_RS08875, CJ231_RS05340, CJ231_RS05335